L-selenocysteine biosynthesis I (bacteria) in an organism or community that the file does not name
Subsystem of 1_base (AuReMe/MeneVal), a genome-scale metabolic model of an organism or community that the file does not name. It holds 3 reactions and 3 genes.

1. Selenide,water dikinase (2.7.9.3-RXN)
   H2O + selenide + ATP → selenophosphate + phosphate + AMP  (cytosol)
   Genes: c2167

2. L-seryl-tRNA(Sec) selenium transferase (2.9.1.1-RXN)
   selenophosphate + an L-seryl-[tRNAsec] → phosphate + an L-selenocysteinyl-[tRNAsec]  (cytosol)
   Genes: c4412

3. Seryl-tRNA synthetase (RXN0-2161)
   L-serine + a tRNAsec + ATP → an L-seryl-[tRNAsec] + diphosphate + AMP  (cytosol)
   Genes: c1030